Tryptophan metabolism in Limosilactobacillus fermentum MTCC 8711
Subsystem of Lactobacillus fermentum MTCC 8711 (Tjmoutinho/Lactobacillus), a genome-scale metabolic model of Limosilactobacillus fermentum MTCC 8711. It holds 3 reactions and 2 genes.
The model file names no subsystems; reactions are grouped by the subsystem or pathway that their identifiers have in BiGG, VMH, KEGG or MetaCyc, so a group may be only a fragment of its pathway.

1. rxn03366, EC 1.2.1.-
   H2O + NADP + 5-(2'-Formylethyl)-4,6-dihydroxypicolinate <-> NADPH + 2 H+ + 5-(2'-Carboxyethyl)-4,6-dihydroxypicolinate  (cytosol)
   Genes: 1366052_._3_._peg_._1560

2. rxn03365, EC 1.2.1.-
   H2O + NAD + 5-(2'-Formylethyl)-4,6-dihydroxypicolinate <-> NADH + 2 H+ + 5-(2'-Carboxyethyl)-4,6-dihydroxypicolinate  (cytosol)
   Genes: 1366052_._3_._peg_._1560

3. Indole-3-acetamide amidohydrolase, EC 3.5.1.4
   H2O + Indole-3-acetamide -> NH3 + Indoleacetate  (cytosol)
   Genes: 1366052_._3_._peg_._824

Genes: 1366052_._3_._peg_._1560, 1366052_._3_._peg_._824